Membrane Lipid Metabolism in an organism or community that the file does not name
Subsystem of updated_calvin_cycle (AzizBenA/iABA974_SoF1_GEM), a genome-scale metabolic model of an organism or community that the file does not name. It holds 49 reactions and 33 genes.
The model file names no subsystems; reactions are grouped by the subsystem or pathway that their identifiers have in BiGG, VMH, KEGG or MetaCyc, so a group may be only a fragment of its pathway.

1. Acyl-CoA dehydrogenase (hexanoyl-CoA) (ACOAD2f), EC 1.3.99.3
   Flavin adenine dinucleotide oxidized + Hexanoyl-CoA (n-C6:0CoA) <-> Flavin adenine dinucleotide reduced + Trans-Hex-2-enoyl-CoA  (cytosol)
   Genes: AAFOLC_00800 or AAFOLC_07155 or AAFOLC_07800 or AAFOLC_10525 or AAFOLC_10690 or AAFOLC_17070 or AAFOLC_20905

2. 3-hydroxyacyl-CoA dehydratase (3-hydroxyhexanoyl-CoA) (ECOAH2), EC 4.2.1.17, 4.2.1.74
   (S)-3-Hydroxyhexanoyl-CoA <-> H2O + Trans-Hex-2-enoyl-CoA  (cytosol)
   Genes: AAFOLC_10700 or AAFOLC_14765 or AAFOLC_17620 or AAFOLC_19700 or AAFOLC_19800 or AAFOLC_20950 or AAFOLC_21930

3. Acyl-CoA dehydrogenase (octanoyl-CoA) (ACOAD3f), EC 1.3.3.6, 1.3.8.7, 1.3.8.8, 1.3.99.-, 1.3.99.3
   Flavin adenine dinucleotide oxidized + Octanoyl-CoA (n-C8:0CoA) <-> Flavin adenine dinucleotide reduced + Trans-Oct-2-enoyl-CoA  (cytosol)
   Genes: AAFOLC_07155 or AAFOLC_07800 or AAFOLC_10525 or AAFOLC_10690 or AAFOLC_17070 or AAFOLC_20905

4. 3-hydroxyacyl-CoA dehydratase (3-hydroxyoctanoyl-CoA) (ECOAH3), EC 4.2.1.17, 4.2.1.74
   (S)-3-Hydroxyoctanoyl-CoA <-> H2O + Trans-Oct-2-enoyl-CoA  (cytosol)
   Genes: AAFOLC_10700 or AAFOLC_14765 or AAFOLC_17620 or AAFOLC_19700 or AAFOLC_19800 or AAFOLC_20950 or AAFOLC_21930

5. Acyl-CoA dehydrogenase (decanoyl-CoA) (ACOAD4f), EC 1.3.99.3
   Decanoyl-CoA (n-C10:0CoA) + Flavin adenine dinucleotide oxidized <-> Trans-Dec-2-enoyl-CoA + Flavin adenine dinucleotide reduced  (cytosol)
   Genes: AAFOLC_07155 or AAFOLC_07800 or AAFOLC_10525 or AAFOLC_10690 or AAFOLC_17070 or AAFOLC_20905

6. 3-hydroxyacyl-CoA dehydratase (3-hydroxydecanoyl-CoA) (ECOAH4), EC 4.2.1.17, 4.2.1.74
   (S)-3-Hydroxydecanoyl-CoA <-> Trans-Dec-2-enoyl-CoA + H2O  (cytosol)
   Genes: AAFOLC_10700 or AAFOLC_14765 or AAFOLC_17620 or AAFOLC_19700 or AAFOLC_19800 or AAFOLC_20950 or AAFOLC_21930

7. Acyl-CoA dehydrogenase (dodecanoyl-CoA) (ACOAD5f), EC 1.3.3.6, 1.3.8.7, 1.3.8.8, 1.3.99.-, 1.3.99.3
   Dodecanoyl-CoA (n-C12:0CoA) + Flavin adenine dinucleotide oxidized <-> Trans-Dodec-2-enoyl-CoA + Flavin adenine dinucleotide reduced  (cytosol)
   Genes: AAFOLC_07155 or AAFOLC_07800 or AAFOLC_10525 or AAFOLC_10690 or AAFOLC_17070 or AAFOLC_20905

8. 3-hydroxyacyl-CoA dehydratase (3-hydroxydodecanoyl-CoA) (ECOAH5), EC 4.2.1.17, 4.2.1.74
   (S)-3-Hydroxydodecanoyl-CoA <-> Trans-Dodec-2-enoyl-CoA + H2O  (cytosol)
   Genes: AAFOLC_10700 or AAFOLC_14765 or AAFOLC_17620 or AAFOLC_19700 or AAFOLC_19800 or AAFOLC_20950 or AAFOLC_21930

9. Acyl-CoA dehydrogenase (tetradecanoyl-CoA) (ACOAD6f), EC 1.3.3.6, 1.3.8.7, 1.3.8.8, 1.3.8.9, 1.3.99.-, 1.3.99.3
   Flavin adenine dinucleotide oxidized + Tetradecanoyl-CoA (n-C14:0CoA) <-> Flavin adenine dinucleotide reduced + Trans-Tetradec-2-enoyl-CoA  (cytosol)
   Genes: AAFOLC_07155 or AAFOLC_07800 or AAFOLC_10525 or AAFOLC_10690 or AAFOLC_17070 or AAFOLC_20905

10. 3-cis-2-trans-enoyl-CoA isomerase (CTECOAI6), EC 5.3.3.8
   Tetradecenoyl-CoA (n-C14:1CoA) <-> Trans-Tetradec-2-enoyl-CoA  (cytosol)
   Genes: AAFOLC_10700 or AAFOLC_14765 or AAFOLC_17620 or AAFOLC_19700 or AAFOLC_19800 or AAFOLC_20950

11. 3-hydroxyacyl-CoA dehydratase (3-hydroxytetradecanoyl-CoA) (ECOAH6), EC 4.2.1.17, 4.2.1.74
   (S)-3-Hydroxytetradecanoyl-CoA <-> H2O + Trans-Tetradec-2-enoyl-CoA  (cytosol)
   Genes: AAFOLC_10700 or AAFOLC_14765 or AAFOLC_17620 or AAFOLC_19700 or AAFOLC_19800 or AAFOLC_20950 or AAFOLC_21930

12. Acyl-CoA dehydrogenase (octadecanoyl-CoA) (ACOAD8f)
   Flavin adenine dinucleotide oxidized + Stearoyl-CoA (n-C18:0CoA) <-> Flavin adenine dinucleotide reduced + Trans-Octadec-2-enoyl-CoA  (cytosol)
   Genes: AAFOLC_07155 or AAFOLC_07800 or AAFOLC_10525 or AAFOLC_10690 or AAFOLC_17070 or AAFOLC_20905

13. 3-cis-2-trans-enoyl-CoA isomerase (CTECOAI8), EC 5.3.3.8
   Octadecenoyl-CoA (n-C18:1CoA) <-> Trans-Octadec-2-enoyl-CoA  (cytosol)
   Genes: AAFOLC_10700 or AAFOLC_14765 or AAFOLC_17620 or AAFOLC_19700 or AAFOLC_19800 or AAFOLC_20950

14. 3-hydroxyacyl-CoA dehydratase (3-hydroxyoctadecanoyl-CoA) (ECOAH8), EC 4.2.1.134, 4.2.1.17
   (S)-3-Hydroxyoctadecanoyl-CoA <-> H2O + Trans-Octadec-2-enoyl-CoA  (cytosol)
   Genes: AAFOLC_10700 or AAFOLC_14765 or AAFOLC_17620 or AAFOLC_19700 or AAFOLC_19800 or AAFOLC_20950 or AAFOLC_21930

15. 3-cis-2-trans-enoyl-CoA isomerase (CTECOAI7), EC 5.3.3.8
   Hexadecenoyl-CoA (n-C16:1CoA) <-> Trans-Hexadec-2-enoyl-CoA  (cytosol)
   Genes: AAFOLC_10700 or AAFOLC_14765 or AAFOLC_17620 or AAFOLC_19700 or AAFOLC_19800 or AAFOLC_20950

16. Acyl-CoA dehydrogenase (hexadecanoyl-CoA) (ACOAD7f), EC 1.3.3.6, 1.3.8.7, 1.3.8.8, 1.3.8.9, 1.3.99.-, 1.3.99.3
   Flavin adenine dinucleotide oxidized + Palmitoyl-CoA (n-C16:0CoA) <-> Flavin adenine dinucleotide reduced + Trans-Hexadec-2-enoyl-CoA  (cytosol)
   Genes: AAFOLC_07155 or AAFOLC_07800 or AAFOLC_10525 or AAFOLC_10690 or AAFOLC_17070 or AAFOLC_20905

17. 3-hydroxyacyl-CoA dehydratase (3-hydroxyhexadecanoyl-CoA) (ECOAH7), EC 4.2.1.17, 4.2.1.74
   (S)-3-Hydroxyhexadecanoyl-CoA <-> H2O + Trans-Hexadec-2-enoyl-CoA  (cytosol)
   Genes: AAFOLC_10700 or AAFOLC_14765 or AAFOLC_17620 or AAFOLC_19700 or AAFOLC_19800 or AAFOLC_20950 or AAFOLC_21930

18. Acetyl-CoA C-acetyltransferase (ACACT1r), EC 2.3.1.9
   2 Acetyl-CoA <-> Acetoacetyl-CoA + Coenzyme A  (cytosol)
   Genes: AAFOLC_04670 or AAFOLC_07790 or AAFOLC_08035 or AAFOLC_10505 or AAFOLC_10660 or AAFOLC_12210 or AAFOLC_20240

19. 3-hydroxyacyl-CoA dehydrogenase (acetoacetyl-CoA) (HACD1), EC 1.1.1.35
   Acetoacetyl-CoA + H+ + Nicotinamide adenine dinucleotide - reduced <-> (S)-3-Hydroxybutanoyl-CoA + Nicotinamide adenine dinucleotide  (cytosol)
   Genes: AAFOLC_04225 or AAFOLC_15560

20. 3-hydroxyacyl-CoA dehydratase (3-hydroxybutanoyl-CoA) (ECOAH1), EC 4.2.1.150, 4.2.1.17, 4.2.1.55
   (S)-3-Hydroxybutanoyl-CoA <-> Crotonoyl-CoA + H2O  (cytosol)
   Genes: AAFOLC_10700 or AAFOLC_14765 or AAFOLC_17620 or AAFOLC_19700 or AAFOLC_19800 or AAFOLC_20950 or AAFOLC_21930

21. Acyl-CoA dehydrogenase (butanoyl-CoA) (ACOAD1fr)
   Crotonoyl-CoA + Flavin adenine dinucleotide reduced -> Butanoyl-CoA + Flavin adenine dinucleotide oxidized  (cytosol)
   Genes: AAFOLC_10690

22. Acetyl-CoA C-acyltransferase (butanoyl-CoA) (r) (ACACT2r), EC 2.3.1.16, 2.3.1.9
   Acetyl-CoA + Butanoyl-CoA <-> 3-Oxohexanoyl-CoA + Coenzyme A  (cytosol)
   Genes: AAFOLC_08035 or AAFOLC_17060

23. 3-hydroxyacyl-CoA dehydrogenase (3-oxohexanoyl-CoA) (HACD2), EC 1.1.1.211, 1.1.1.35
   3-Oxohexanoyl-CoA + H+ + Nicotinamide adenine dinucleotide - reduced <-> (S)-3-Hydroxyhexanoyl-CoA + Nicotinamide adenine dinucleotide  (cytosol)
   Genes: AAFOLC_04225 or AAFOLC_17065

24. 3-hydroxyacyl-CoA dehydrogenase (3-oxohexanoyl-CoA) (HACD2i), EC 1.1.1.211, 1.1.1.35
   (S)-3-Hydroxyhexanoyl-CoA + Nicotinamide adenine dinucleotide -> 3-Oxohexanoyl-CoA + H+ + Nicotinamide adenine dinucleotide - reduced  (cytosol)
   Genes: AAFOLC_17940

25. Acyl-CoA dehydrogenase (butanoyl-CoA) (ACOAD1f), EC 1.3.3.6, 1.3.8.1, 1.3.8.7, 1.3.99.-, 1.3.99.3
   Butanoyl-CoA + Flavin adenine dinucleotide oxidized -> Crotonoyl-CoA + Flavin adenine dinucleotide reduced  (cytosol)
   Genes: AAFOLC_00800 or AAFOLC_07155 or AAFOLC_07800 or AAFOLC_10525 or AAFOLC_10690 or AAFOLC_20905

26. 3-hydroxyacyl-CoA dehydrogenase (acetoacetyl-CoA) (HACD1i), EC 1.1.1.35
   (S)-3-Hydroxybutanoyl-CoA + Nicotinamide adenine dinucleotide -> Acetoacetyl-CoA + H+ + Nicotinamide adenine dinucleotide - reduced  (cytosol)
   Genes: AAFOLC_17940

27. Acetyl-CoA C-acyltransferase (hexanoyl-CoA) (r) (ACACT3r), EC 2.3.1.9
   Acetyl-CoA + Hexanoyl-CoA (n-C6:0CoA) <-> 3-Oxooctanoyl-CoA + Coenzyme A  (cytosol)
   Genes: AAFOLC_08035 or AAFOLC_17060

28. 3-hydroxyacyl-CoA dehydrogenase (3-oxooctanoyl-CoA) (HACD3), EC 1.1.1.211, 1.1.1.35
   3-Oxooctanoyl-CoA + H+ + Nicotinamide adenine dinucleotide - reduced <-> (S)-3-Hydroxyoctanoyl-CoA + Nicotinamide adenine dinucleotide  (cytosol)
   Genes: AAFOLC_04225 or AAFOLC_17065

29. 3-hydroxyacyl-CoA dehydrogenase (3-oxooctanoyl-CoA) (HACD3i), EC 1.1.1.211, 1.1.1.35
   (S)-3-Hydroxyoctanoyl-CoA + Nicotinamide adenine dinucleotide -> 3-Oxooctanoyl-CoA + H+ + Nicotinamide adenine dinucleotide - reduced  (cytosol)
   Genes: AAFOLC_17940

30. Acetyl-CoA C-acyltransferase (octanoyl-CoA) (r) (ACACT4r), EC 2.3.1.16, 2.3.1.9
   Acetyl-CoA + Octanoyl-CoA (n-C8:0CoA) <-> 3-Oxodecanoyl-CoA + Coenzyme A  (cytosol)
   Genes: AAFOLC_08035 or AAFOLC_17060

31. 3-hydroxyacyl-CoA dehydrogenase (3-oxodecanoyl-CoA) (HACD4), EC 1.1.1.211, 1.1.1.35
   3-Oxodecanoyl-CoA + H+ + Nicotinamide adenine dinucleotide - reduced <-> (S)-3-Hydroxydecanoyl-CoA + Nicotinamide adenine dinucleotide  (cytosol)
   Genes: AAFOLC_04225 or AAFOLC_17065

32. 3-hydroxyacyl-CoA dehydrogenase (3-oxodecanoyl-CoA) (HACD4i), EC 1.1.1.211, 1.1.1.35
   (S)-3-Hydroxydecanoyl-CoA + Nicotinamide adenine dinucleotide -> 3-Oxodecanoyl-CoA + H+ + Nicotinamide adenine dinucleotide - reduced  (cytosol)
   Genes: AAFOLC_17940

33. Acetyl-CoA C-acyltransferase (decanoyl-CoA) (r) (ACACT5r), EC 2.3.1.9
   Acetyl-CoA + Decanoyl-CoA (n-C10:0CoA) <-> 3-Oxododecanoyl-CoA + Coenzyme A  (cytosol)
   Genes: AAFOLC_08035

34. 3-hydroxyacyl-CoA dehydrogenase (3-oxododecanoyl-CoA) (HACD5), EC 1.1.1.211, 1.1.1.35
   3-Oxododecanoyl-CoA + H+ + Nicotinamide adenine dinucleotide - reduced <-> (S)-3-Hydroxydodecanoyl-CoA + Nicotinamide adenine dinucleotide  (cytosol)
   Genes: AAFOLC_04225 or AAFOLC_17065

35. 3-hydroxyacyl-CoA dehydrogenase (3-oxododecanoyl-CoA) (HACD5i), EC 1.1.1.211, 1.1.1.35
   (S)-3-Hydroxydodecanoyl-CoA + Nicotinamide adenine dinucleotide -> 3-Oxododecanoyl-CoA + H+ + Nicotinamide adenine dinucleotide - reduced  (cytosol)
   Genes: AAFOLC_17940

36. Acetyl-CoA C-acyltransferase (dodecanoyl-CoA) (r) (ACACT6r), EC 2.3.1.16, 2.3.1.9
   Acetyl-CoA + Dodecanoyl-CoA (n-C12:0CoA) <-> 3-Oxotetradecanoyl-CoA + Coenzyme A  (cytosol)
   Genes: AAFOLC_08035

37. 3-hydroxyacyl-CoA dehydrogenase (3-oxotetradecanoyl-CoA) (HACD6), EC 1.1.1.211, 1.1.1.35
   3-Oxotetradecanoyl-CoA + H+ + Nicotinamide adenine dinucleotide - reduced <-> (S)-3-Hydroxytetradecanoyl-CoA + Nicotinamide adenine dinucleotide  (cytosol)
   Genes: AAFOLC_04225 or AAFOLC_17065

38. 3-hydroxyacyl-CoA dehydrogenase (3-oxotetradecanoyl-CoA) (HACD6i), EC 1.1.1.211, 1.1.1.35
   (S)-3-Hydroxytetradecanoyl-CoA + Nicotinamide adenine dinucleotide -> 3-Oxotetradecanoyl-CoA + H+ + Nicotinamide adenine dinucleotide - reduced  (cytosol)
   Genes: AAFOLC_17940

39. Acetyl-CoA C-acyltransferase (tetradecanoyl-CoA) (r) (ACACT7r), EC 2.3.1.155, 2.3.1.16, 2.3.1.9
   Acetyl-CoA + Tetradecanoyl-CoA (n-C14:0CoA) <-> 3-Oxohexadecanoyl-CoA + Coenzyme A  (cytosol)
   Genes: AAFOLC_08035 or AAFOLC_17060

40. 3-hydroxyacyl-CoA dehydrogenase (3-oxohexadecanoyl-CoA) (HACD7), EC 1.1.1.211, 1.1.1.35
   3-Oxohexadecanoyl-CoA + H+ + Nicotinamide adenine dinucleotide - reduced <-> (S)-3-Hydroxyhexadecanoyl-CoA + Nicotinamide adenine dinucleotide  (cytosol)
   Genes: AAFOLC_04225 or AAFOLC_17065

41. 3-hydroxyacyl-CoA dehydrogenase (3-oxohexadecanoyl-CoA) (HACD7i), EC 1.1.1.211, 1.1.1.35
   (S)-3-Hydroxyhexadecanoyl-CoA + Nicotinamide adenine dinucleotide -> 3-Oxohexadecanoyl-CoA + H+ + Nicotinamide adenine dinucleotide - reduced  (cytosol)
   Genes: AAFOLC_17940

42. Acetyl-CoA acyltransferase (hexadecanoyl-CoA), (r) (ACACT8r)
   3-Oxooctadecanoyl-CoA + Coenzyme A <-> Acetyl-CoA + Palmitoyl-CoA (n-C16:0CoA)  (cytosol)
   Genes: AAFOLC_08035

43. Acetyl-CoA carboxylase (ACCOAC), EC 6.4.1.2
   Acetyl-CoA + ATP + Bicarbonate -> ADP + H+ + Malonyl CoA + Phosphate  (cytosol)
   Genes: AAFOLC_07955 or AAFOLC_08010 or AAFOLC_08425 or AAFOLC_22480 or (AAFOLC_08010 and AAFOLC_08425) or (AAFOLC_08010 and AAFOLC_22480) or (AAFOLC_08425 and AAFOLC_09415) or (AAFOLC_08425 and AAFOLC_22480) or (AAFOLC_09415 and AAFOLC_16750) or (AAFOLC_08425 and AAFOLC_09415 and AAFOLC_22480)

44. Acetyl-CoA:oxalate CoA-transferase (ACOXT)
   Acetyl-CoA + Oxalate <-> Acetate + Oxalyl-CoA  (cytosol)
   Genes: AAFOLC_13555

45. Acetyl-CoA C-acyltransferase (3-oxovaleryl-CoA) (VCACT)
   Acetyl-CoA + Propanoyl-CoA <-> 3-Ocopentanoyl-CoA + Coenzyme A  (cytosol)
   Genes: AAFOLC_08035

46. 3-hydroxyacyl-CoA dehydrogenase (3-hydroxyacyl-CoA dehydrogenase (3-oxovaleryl-CoA)) (HVCD)
   3-Ocopentanoyl-CoA + H+ + Nicotinamide adenine dinucleotide - reduced <-> 3-Hydroxypentoyl-CoA + Nicotinamide adenine dinucleotide  (cytosol)
   Genes: AAFOLC_04225 or AAFOLC_17940

47. 3-hydroxyacyl-CoA dehydratase (3-hydroxypentanoyl-CoA) (VECOAH)
   3-Hydroxypentoyl-CoA <-> H2O + Pent-2-enoyl-CoA  (cytosol)
   Genes: AAFOLC_10700 or AAFOLC_14765 or AAFOLC_17620 or AAFOLC_19700 or AAFOLC_19800 or AAFOLC_20950 or AAFOLC_21930

48. 3-hydroxyacyl-CoA dehydrogenase (3-oxooctadecanoyl-CoA), peroxisomal (HACD8), EC 1.1.1.35
   3-Oxooctadecanoyl-CoA + H+ + Nicotinamide adenine dinucleotide - reduced <-> (S)-3-Hydroxyoctadecanoyl-CoA + Nicotinamide adenine dinucleotide  (cytosol)
   Genes: AAFOLC_04225

49. 3-hydroxyacyl-CoA dehydrogenase (3-oxooctadecanoyl-CoA) (HACD8i), EC 1.1.1.35
   (S)-3-Hydroxyoctadecanoyl-CoA + Nicotinamide adenine dinucleotide -> 3-Oxooctadecanoyl-CoA + H+ + Nicotinamide adenine dinucleotide - reduced  (cytosol)
   Genes: AAFOLC_21930